One subsystem of Lactobacillus gasseri strain AL3 (Tjmoutinho/Lactobacillus), a genome-scale metabolic model of Lactobacillus gasseri: 43 reactions and 28 genes.
The model file names no subsystems; reactions are grouped by the subsystem or pathway that their identifiers have in BiGG, VMH, KEGG or MetaCyc, so a group may be only a fragment of its pathway.

reaction | equation | compartment | EC | gene rule | PMID
ATP phosphohydrolase (protein-secreting) | H2O + ATP => ADP + Phosphate + H+ | cytosol | 3.6.1.15, 3.6.1.3, 3.6.1.5 | 1596__SBML_DOT3SBML_DOT__peg_._1679 | -
guanosine-3',5'-bis(diphosphate) 3'-diphosphohydrolase | H2O + Guanosine 3',5'-bis(diphosphate) => PPi + GDP | cytosol | 3.1.7.2 | 1596__SBML_DOT3SBML_DOT__peg_._764 | -
ATP:AMP phosphotransferase | ATP + AMP + H+ <=> 2 ADP | cytosol | 2.7.4.3 | 1596__SBML_DOT3SBML_DOT__peg_._1516 | -
2'-Deoxyguanosine 5'-triphosphate:oxydized-thioredoxin 2'-oxidoreductase | GTP + trdrd => H2O + dGTP + trdox | cytosol | 1.17.4.2 | 1596__SBML_DOT3SBML_DOT__peg_._1337 | -
Adenosine 5'-monophosphate phosphohydrolase | H2O + AMP => Phosphate + Adenosine | cytosol | 3.1.3.5 | 1596__SBML_DOT3SBML_DOT__peg_._668 | -
Adenosine ribohydrolase | H2O + Adenosine <=> D-Ribose + Adenine | cytosol | 3.2.2.1, 3.2.2.7, 3.2.2.8 | 1596__SBML_DOT3SBML_DOT__peg_._440 | -
Xanthosine ribohydrolase | H2O + Xanthosine <=> D-Ribose + XAN | cytosol | 3.2.2.1, 3.2.2.8 | 1596__SBML_DOT3SBML_DOT__peg_._440 | -
Inosine ribohydrolase | H2O + Inosine <=> D-Ribose + HYXN | cytosol | 3.2.2.1, 3.2.2.2, 3.2.2.8 | 1596__SBML_DOT3SBML_DOT__peg_._440 | -
Guanosine ribohydrolase | H2O + Guanosine <=> D-Ribose + Guanine | cytosol | 3.2.2.1, 3.2.2.8 | 1596__SBML_DOT3SBML_DOT__peg_._440 | -
GMP:diphosphate 5-phospho-alpha-D-ribosyltransferase | PRPP + Guanine => PPi + H+ + GMP | cytosol | 2.4.2.22, 2.4.2.7, 2.4.2.8 | 1596__SBML_DOT3SBML_DOT__peg_._1058 or 1596__SBML_DOT3SBML_DOT__peg_._929 | -
inosine-5'-phosphate:NADP+ oxidoreductase (aminating) | NADPH + 2 H+ + GMP => NADP + NH3 + IMP | cytosol | 1.6.6.8, 1.7.1.7 | 1596__SBML_DOT3SBML_DOT__peg_._1594 | -
IMP:L-aspartate ligase (GDP-forming) | GTP + L-Aspartate + IMP => Phosphate + GDP + 2 H+ + Adenylosuccinate | cytosol | 6.3.4.4 | 1596__SBML_DOT3SBML_DOT__peg_._1595 | -
N6-(1,2-dicarboxyethyl)AMP AMP-lyase (fumarate-forming) | Adenylosuccinate <=> AMP + Fumarate | cytosol | 4.3.2.2 | 1596__SBML_DOT3SBML_DOT__peg_._1596 or 1596__SBML_DOT3SBML_DOT__peg_._1596 | -
1-(5'-Phosphoribosyl)-5-amino-4-(N-succinocarboxamide)-imidazole AMP-lyase | SAICAR <=> H+ + Fumarate + AICAR | cytosol | 4.3.2.2 | 1596__SBML_DOT3SBML_DOT__peg_._1596 or 1596__SBML_DOT3SBML_DOT__peg_._1596 | -
Inosine 5'-monophosphate phosphohydrolase | H2O + IMP => Phosphate + Inosine | cytosol | 3.1.3.5, 3.1.3.99 | 1596__SBML_DOT3SBML_DOT__peg_._668 | -
IMP:NAD+ oxidoreductase | H2O + NAD + IMP <=> NADH + H+ + XMP | cytosol | 1.1.1.205 | 1596__SBML_DOT3SBML_DOT__peg_._1236 | -
Xanthosine 5'-phosphate phosphohydrolase | H2O + XMP => Phosphate + Xanthosine | cytosol | 3.1.3.5 | 1596__SBML_DOT3SBML_DOT__peg_._668 | -
Xanthosine-5'-phosphate:ammonia ligase (AMP-forming) | ATP + NH3 + XMP => PPi + AMP + 3 H+ + GMP | cytosol | 6.3.4.1, 6.3.5.2 | - | -
Guanosine 5'-monophosphate phosphohydrolase | H2O + GMP => Phosphate + Guanosine | cytosol | 3.1.3.5 | 1596__SBML_DOT3SBML_DOT__peg_._668 | -
ATP:GMP phosphotransferase | ATP + H+ + GMP <=> ADP + GDP | cytosol | 2.7.4.8 | 1596__SBML_DOT3SBML_DOT__peg_._863 or 1596__SBML_DOT3SBML_DOT__peg_._863 | -
Guanine aminohydrolase | H2O + H+ + Guanine => NH3 + XAN | cytosol | 3.5.4.3 | 1596__SBML_DOT3SBML_DOT__peg_._141 | -
XMP:pyrophosphate phosphoribosyltransferase | PRPP + XAN => PPi + H+ + XMP | cytosol | 2.4.2.22, 2.4.2.8 | (1596__SBML_DOT3SBML_DOT__peg_._1058 or 1596__SBML_DOT3SBML_DOT__peg_._929) or 1596__SBML_DOT3SBML_DOT__peg_._1435 | -
IMP:diphosphate phospho-D-ribosyltransferase | PRPP + HYXN => PPi + H+ + IMP | cytosol | 2.4.2.8 | 1596__SBML_DOT3SBML_DOT__peg_._1058 or 1596__SBML_DOT3SBML_DOT__peg_._929 | -
Adenine aminohydrolase | H2O + H+ + Adenine => NH3 + HYXN | cytosol | 3.5.4.2 | 1596__SBML_DOT3SBML_DOT__peg_._1012 | -
AMP:diphosphate phospho-D-ribosyltransferase | PRPP + Adenine => PPi + AMP + H+ | cytosol | 2.4.2.7, 2.4.2.8 | 1596__SBML_DOT3SBML_DOT__peg_._794 | -
ATP:adenosine 5'-phosphotransferase | ATP + Adenosine <=> ADP + AMP + H+ | cytosol | 2.7.1.20, 2.7.1.74 | 1596__SBML_DOT3SBML_DOT__peg_._132 | -
Adenosine aminohydrolase | H2O + H+ + Adenosine => NH3 + Inosine | cytosol | 3.5.4.4 | 1596__SBML_DOT3SBML_DOT__peg_._141 | -
ADPribose ribophosphohydrolase | H2O + ADPribose => AMP + 2 H+ + ribose-5-phosphate | cytosol | 3.6.1.-, 3.6.1.13, 3.6.1.21 | 1596__SBML_DOT3SBML_DOT__peg_._352 or 1596__SBML_DOT3SBML_DOT__peg_._525 or 1596__SBML_DOT3SBML_DOT__peg_._650 | -
2'-Deoxyadenosine 5'-diphosphate:oxidized-thioredoxin 2'-oxidoreductase | ADP + trdrd => H2O + dADP + trdox | cytosol | 1.17.4.1 | 1596__SBML_DOT3SBML_DOT__peg_._1701 | -
ATP:dAMP phosphotransferase | ATP + H+ + dAMP <=> ADP + dADP | cytosol | 2.7.4.11, 2.7.4.3 | 1596__SBML_DOT3SBML_DOT__peg_._1516 | -
ATP:GTP 3'-diphosphotransferase | ATP + GTP <=> AMP + 2 H+ + Guanosine 5'-triphosphate,3'-diphosphate | cytosol | 2.7.6.5 | 1596__SBML_DOT3SBML_DOT__peg_._764 or (1596__SBML_DOT3SBML_DOT__peg_._193 or 1596__SBML_DOT3SBML_DOT__peg_._911) | -
2',3'-Cyclic AMP 3'-nucleotidohydrolase | H2O + 2',3'-Cyclic AMP => H+ + 3'-AMP | cytosol | 3.1.4.16 | 1596__SBML_DOT3SBML_DOT__peg_._448 | -
2',3'-Cyclic GMP 3'-nucleotidohydrolase | H2O + 2',3'-Cyclic GMP => H+ + Gp | cytosol | 3.1.4.16 | 1596__SBML_DOT3SBML_DOT__peg_._448 | -
2'-Deoxyguanosine 5'-diphosphate:oxidized-thioredoxin 2'-oxidoreductase | GDP + trdrd => H2O + dGDP + trdox | cytosol | 1.17.4.1 | 1596__SBML_DOT3SBML_DOT__peg_._1701 | -
ATP:(d)GMP phosphotransferase | ATP + H+ + dGMP <=> ADP + dGDP | cytosol | 2.7.4.12, 2.7.4.8 | 1596__SBML_DOT3SBML_DOT__peg_._863 or 1596__SBML_DOT3SBML_DOT__peg_._863 | -
5-Hydroxyisourate amidohydrolase | H2O + 5-Hydroxyisourate => H+ + 5-Hydroxy-2-oxo-4-ureido-2,5-dihydro-1H-imidazole-5-carboxylate | cytosol | 3.5.2.17 | 1596__SBML_DOT3SBML_DOT__peg_._723 | -
rxn04457 | 5-Hydroxy-2-oxo-4-ureido-2,5-dihydro-1H-imidazole-5-carboxylate => CO2 + (R)-Allantoin | cytosol | - | - | -
2'-Deoxyadenosine 5'-triphosphate:oxydized-thioredoxin 2'-oxidoreductase | ATP + trdrd => H2O + dATP + trdox | cytosol | 1.17.4.2 | 1596__SBML_DOT3SBML_DOT__peg_._1337 | -
2'-Deoxyguanosine 5'-monophosphate phosphohydrolase | H2O + dGMP => Phosphate + Deoxyguanosine | cytosol | 3.1.3.5 | 1596__SBML_DOT3SBML_DOT__peg_._668 | -
ATP:deoxyguanosine 5'-phosphotransferase | ATP + Deoxyguanosine <=> ADP + H+ + dGMP | cytosol | 2.7.1.113 | ((1596__SBML_DOT3SBML_DOT__peg_._1140 or 1596__SBML_DOT3SBML_DOT__peg_._1141) and (1596__SBML_DOT3SBML_DOT__peg_._1140 or 1596__SBML_DOT3SBML_DOT__peg_._1141)) or (1596__SBML_DOT3SBML_DOT__peg_._1140 or 1596__SBML_DOT3SBML_DOT__peg_._1141) | -
ATP:deoxyadenosine 5'-phosphotransferase | ATP + Deoxyadenosine <=> ADP + H+ + dAMP | cytosol | 2.7.1.76 | (1596__SBML_DOT3SBML_DOT__peg_._1140 or 1596__SBML_DOT3SBML_DOT__peg_._1141) and (1596__SBML_DOT3SBML_DOT__peg_._1140 or 1596__SBML_DOT3SBML_DOT__peg_._1141) | -
2'-Deoxyadenosine 5'-monophosphate phosphohydrolase | H2O + dAMP => Phosphate + Deoxyadenosine | cytosol | 3.1.3.5 | 1596__SBML_DOT3SBML_DOT__peg_._668 | -
Deoxyadenosine aminohydrolase | H2O + H+ + Deoxyadenosine => NH3 + Deoxyinosine | cytosol | 3.5.4.4 | 1596__SBML_DOT3SBML_DOT__peg_._141 | -

Subsystem: Purine metabolism